# 2-Oxocarboxylic acid metabolism - Lacticaseibacillus rhamnosus GG
KEGG pathway lrh01210
Organism: Lacticaseibacillus rhamnosus GG (Prokaryotes > Bacteria > Bacilli > Lacticaseibacillus)
Genes are placed on KEGG's reference pathway by orthology. The organism may not use every step.
Class: Pathway map

[Reactions]
Pyruvate => (S)-2-Acetolactate. (S)-2-Acetolactate + CO2 <=> 2 Pyruvate (R00226, EC 2.2.1.6). Catalysed by acetolactate synthase I/II/III large subunit: alsS (LGG_01899).
3-Methyl-2-oxobutanoic acid <=> L-Valine. L-Valine + 2-Oxoglutarate <=> 3-Methyl-2-oxobutanoic acid + L-Glutamate (R01214, EC 2.6.1.42). Catalysed by branched-chain amino acid aminotransferase: ilvE (LGG_02028).
2-Oxobutanoate => (S)-2-Aceto-2-hydroxybutanoate. Pyruvate + 2-Oxobutanoate <=> (S)-2-Aceto-2-hydroxybutanoate + CO2 (R08648, EC 2.2.1.6). Catalysed by acetolactate synthase I/II/III large subunit: alsS.
(S)-3-Methyl-2-oxopentanoic acid <=> L-Isoleucine. L-Isoleucine + 2-Oxoglutarate <=> (S)-3-Methyl-2-oxopentanoic acid + L-Glutamate (R02199, EC 2.6.1.42). Catalysed by branched-chain amino acid aminotransferase: ilvE.
L-Aspartate => 4-Phospho-L-aspartate. ATP + L-Aspartate <=> ADP + 4-Phospho-L-aspartate (R00480, EC 2.7.2.4). Catalysed by aspartate kinase: lysC (LGG_00113), lysC (LGG_02156).
4-Phospho-L-aspartate => L-Aspartate 4-semialdehyde. L-Aspartate 4-semialdehyde + Orthophosphate + NADP+ <=> 4-Phospho-L-aspartate + NADPH + H+ (R02291, EC 1.2.1.11). Catalysed by aspartate-semialdehyde dehydrogenase: asd (LGG_00115).
2-Oxoglutarate => Succinyl-CoA. 2-Oxoglutarate + CoA + NAD+ <=> Succinyl-CoA + CO2 + NADH + H+ (R08549, EC 1.2.1.105). Catalysed by dihydrolipoyl dehydrogenase: pdhD (LGG_01323).
2-Oxoadipate => Glutaryl-CoA. 2-Oxoadipate + CoA + NAD+ <=> Glutaryl-CoA + CO2 + NADH + H+ (R01933, EC 1.2.1.-). Catalysed by dihydrolipoyl dehydrogenase: pdhD.
2-Oxoadipate <=> L-2-Aminoadipate. L-2-Aminoadipate + 2-Oxoglutarate <=> 2-Oxoadipate + L-Glutamate (R01939, EC 2.6.1.39). Catalysed by 2-aminoadipate transaminase: avtA (LGG_02639).
Pyruvate => Acetyl-CoA. Pyruvate + CoA + NAD+ <=> Acetyl-CoA + CO2 + NADH + H+ (R00209, EC 1.2.1.104). Catalysed by pyruvate dehydrogenase E1 component subunit alpha: pdhA (LGG_01320); pyruvate dehydrogenase E1 component subunit beta: pdhB (LGG_01321); dihydrolipoyl dehydrogenase: pdhD; pyruvate dehydrogenase E2 component (dihydrolipoyllysine-residue acetyltransferase): pdhC (LGG_01322).
(S)-2-Acetolactate => (R)-Acetoin. (S)-2-Acetolactate <=> (R)-Acetoin + CO2 (R02948, EC 4.1.1.5). Catalysed by acetolactate decarboxylase: alsD (LGG_01898).
3-Methyl-2-oxobutanoic acid => 2-Methylpropanoyl-CoA. 3-Methyl-2-oxobutanoic acid + CoA + NAD+ <=> 2-Methylpropanoyl-CoA + CO2 + NADH + H+ (R01210, EC 1.2.1.25). Catalysed by dihydrolipoyl dehydrogenase: pdhD.
2-Oxobutanoate <=> (S)-2-Aminobutanoate. (S)-2-Aminobutanoate + 2-Oxoglutarate <=> 2-Oxobutanoate + L-Glutamate (R10991, EC 2.6.1.42). Catalysed by branched-chain amino acid aminotransferase: ilvE.
(S)-3-Methyl-2-oxopentanoic acid => (S)-2-Methylbutanoyl-CoA. (S)-3-Methyl-2-oxopentanoic acid + CoA + NAD+ <=> (S)-2-Methylbutanoyl-CoA + CO2 + NADH + H+ (R03171, EC 1.2.1.25). Catalysed by dihydrolipoyl dehydrogenase: pdhD.
4-Methyl-2-oxopentanoate <=> L-Leucine. L-Leucine + 2-Oxoglutarate <=> 4-Methyl-2-oxopentanoate + L-Glutamate (R01090, EC 2.6.1.42). Catalysed by branched-chain amino acid aminotransferase: ilvE.
4-Methyl-2-oxopentanoate => 3-Methylbutanoyl-CoA. 4-Methyl-2-oxopentanoate + CoA + NAD+ <=> 3-Methylbutanoyl-CoA + CO2 + NADH + H+ (R01651, EC 1.2.1.25). Catalysed by dihydrolipoyl dehydrogenase: pdhD.
L-Alanine <=> Pyruvate. L-Alanine + Glyoxylate <=> Pyruvate + Glycine (R00369, EC 2.6.1.-). Catalysed by 2-aminoadipate transaminase: avtA.
Links 2-Oxo-5-methylthiopentanoic acid and Homomethionine. 2-Oxo-5-methylthiopentanoic acid + L-Amino acid <=> Homomethionine + 2-Oxo acid (R08622, EC 2.6.1.-). Catalysed by branched-chain amino acid aminotransferase: ilvE.
Links 2-Oxo-6-methylthiohexanoic acid and Dihomomethionine. 2-Oxo-6-methylthiohexanoic acid + L-Amino acid <=> Dihomomethionine + 2-Oxo acid (R08626, EC 2.6.1.-). Catalysed by branched-chain amino acid aminotransferase: ilvE.

[Modules complete in this genome]
Pyruvate oxidation, pyruvate => acetyl-CoA (M00307)
